SRR9206505.asm1 (Gibbons-Lab/2021_microbiome_course_data): Propanoate metabolism
Organism: an organism or community that the file does not name
5 reactions and 4 genes.
The model file names no subsystems; reactions are grouped by the subsystem or pathway that their identifiers have in BiGG, VMH, KEGG or MetaCyc, so a group may be only a fragment of its pathway.

- ATP + CoA + Propionate (n-C3:0) → AMP + Propanoyl-CoA + Diphosphate in the cytosol. Acetyl-CoA synthase (propionate) (EC 6.2.1.17), encoded by k141_31_408. MetaNetX MNXR95222.
- CoA + Propionyladenylate ⇌ AMP + Propanoyl-CoA in the cytosol. PACPT_1, encoded by k141_31_408.
- ATP + Bicarbonate + Propanoyl-CoA → ADP + H+ + (S)-Methylmalonyl-CoA + Phosphate in the cytosol. Propionyl-CoA carboxylase (EC 6.4.1.3), encoded by k141_32_105 or k141_60_6 or k141_73_43. Rhea 23720, 23721; KEGG R01859; MetaNetX MNXR103100.
- ATP + Propionate (n-C3:0) ⇌ Propionyladenylate + Diphosphate in the cytosol. APAT_1, encoded by k141_31_408.
- CoA + (S)-Methylmalonate semialdehyde + NAD+ → CO2 + NADH + Propanoyl-CoA in the cytosol. (S)-Methylmalonate semialdehyde:NAD+ oxidoreductase (CoA-propanoylating) (EC 1.2.1.27), no gene assigned. Rhea 31047, 31048; KEGG R00935; MetaNetX MNXR101666.